One subsystem of 1629719.0 (lanl/friendlyNets), a genome-scale metabolic model of Clostridiaceae bacterium BRH_c20a: 3 reactions and 3 genes.
The model file names no subsystems; reactions are grouped by the subsystem or pathway that their identifiers have in BiGG, VMH, KEGG or MetaCyc, so a group may be only a fragment of its pathway.

reaction | equation | compartment | EC | gene rule | PMID
UDP-N-acetylmuramate:L-alanine ligase (ADP-forming) | UDP-MurNAc + ATP + L-Alanine => UDP-N-acetylmuramoyl-L-alanine + ADP + Phosphate + H+ | cytosol | 6.3.2.8 | KJS19293.1 | -
UDP-N-acetylmuramoyl-L-alanine:D-glutamate ligase(ADP-forming) | ATP + D-Glutamate + UDP-N-acetylmuramoyl-L-alanine => ADP + Phosphate + H+ + UDP-N-acetylmuramoyl-L-alanyl-D-glutamate | cytosol | 6.3.2.9 | KJS19256.1 | -
glutamate racemase | L-Glutamate <=> D-Glutamate | cytosol | 5.1.1.3 | KJS19719.1 | -

Genes: KJS19293.1, KJS19256.1, KJS19719.1

Subsystem: D-Glutamine and D-glutamate metabolism